Glyoxylate and dicarboxylate metabolism in Klebsiella pneumoniae subsp pneumoniae WGLW5
Subsystem of AGORA2 Klebsiella pneumoniae subsp pneumoniae WGLW5, a genome-scale metabolic model of Klebsiella pneumoniae subsp pneumoniae WGLW5, version 2.01. It holds 19 reactions and 50 genes.
Reactions are grouped by the subsystem they have in other AGORA2 strains.

reaction | equation | compartment | EC | gene rule | PMID
2-Hydroxy-3-oxoadipate glyoxylate-lyase (carboxylating) | 2-Hydroxy-3-oxoadipate + CO2 <-> 2-Oxoglutarate + glyoxylate + H+ | cytoplasm | - | HMPREF1308_RS12810 or WP_004184984.1 | -
Glyoxylate Oxidase | glyoxylate + H2O + NAD+ -> 2 H+ + NADH + oxalate(2-) | cytoplasm | - | HMPREF1308_RS23485 or WP_004183653.1 or WP_004185479.1 or WP_002901243.1 or WP_004178887.1 or WP_004176383.1 or WP_004152003.1 or HMPREF1308_RS11220 or WP_004151568.1 or WP_004174747.1 | -
Glyoxylate synthase, reversible | CoA + H+ + L-malate <-> Acetyl-CoA + glyoxylate + H2O | cytoplasm | 2.3.3.9 | HMPREF1308_RS04865 | -
Glycolate dehydrogenase (NAD) | glyoxylate + H+ + NADH -> glycolate + NAD+ | cytoplasm | 1.1.1.26 | unknown gene and WP_002901726.1 | -
Glycolate Dehydrogenase (NADP) | glyoxylate + H+ + NADPH -> glycolate + NADP+ | cytoplasm | 1.1.1.79 | unknown gene and WP_002901726.1 | -
N,N-Dimethylformamide amidohydrolase | DMF|N,N-Dimethylmethanamide|N,N-Dimethylformamide + H2O <-> Dimethylamine + Formate | cytoplasm | - | HMPREF1308_RS21365 | -
Formate Dehydrogenase | Formate + NAD+ -> CO2 + NADH | cytoplasm | 1.2.1.2 | HMPREF1308_RS17300 or HMPREF1308_RS17290 or HMPREF1308_RS17285 or HMPREF1308_RS17295 or HMPREF1308_RS17475 or HMPREF1308_RS01060 or HMPREF1308_RS01065 or HMPREF1308_RS01075 or HMPREF1308_RS01070 or HMPREF1308_RS01055 | -
formamidase | Formamide + H2O -> Formate + Ammonium | cytoplasm | 3.5.1.49 | - | -
Glycolaldehyde Dehydrogenase | glycolaldehyde + H2O + NAD+ -> glycolate + 2 H+ + NADH | cytoplasm | 1.2.1.21 | HMPREF1308_RS19040 | -
Glycoaldehyde:CO2 ligase | CO2 + glycolaldehyde -> H+ + 3-hydroxypyruvate | cytoplasm | 4.1.1.40 | HMPREF1308_RS09665 or WP_004185540.1 or WP_004143067.1 or HMPREF1308_RS18280 or WP_002882947.1 or HMPREF1308_RS18815 or HMPREF1308_RS00665 | -
hydroxypyruvate isomerase | 3-hydroxypyruvate <-> 2-Hydroxy-3-oxopropanoate | cytoplasm | 5.3.1.22 | WP_004883509.1 or HMPREF1308_RS01835 or HMPREF1308_RS18545 | -
tartronate semialdehyde reductase irreversible | 2-Hydroxy-3-oxopropanoate + H+ + NADH -> D-glycerate + NAD+ | cytoplasm | - | WP_002917952.1 or HMPREF1308_RS08400 or HMPREF1308_RS08400 or WP_002917952.1 | -
Glycerate Kinase | ATP + D-glycerate -> D-Glycerate 2-phosphate + ADP + H+ | cytoplasm | 2.7.1.165, 2.7.1.31 | HMPREF1308_RS16745 or HMPREF1308_RS12275 or WP_002907739.1 | -
(R,R)-tartrate carboxy-lyase (D-glycerate-forming) | H+ + L-tartrate <-> CO2 + D-glycerate | cytoplasm | 4.1.1.73 | (HMPREF1308_RS21050 or HMPREF1308_RS19860) and (HMPREF1308_RS21050 or HMPREF1308_RS19860) | -
tartronate semialdehyde reductase, NADP | 2-Hydroxy-3-oxopropanoate + H+ + NADPH <-> D-glycerate + NADP+ | cytoplasm | 1.1.1.60 | HMPREF1308_RS08400 or WP_002917952.1 or WP_002917952.1 or HMPREF1308_RS08400 | -
lacaldehyde reductase (S-propane-1,2-diol forming) | H+ + (S)-lactaldehyde + NADH <-> (S)-propane-1,2-diol + NAD+ | cytoplasm | 1.1.1.77 | WP_004149581.1 or HMPREF1308_RS10405 or WP_004187182.1 or WP_004149581.1 or HMPREF1308_RS10405 or WP_004187182.1 | -
Phosphoglycolate Phosphatase | 2-phosphonatoglycolate(3-) + H2O -> glycolate + phosphate | cytoplasm | 3.1.3.18 | HMPREF1308_RS07435 or WP_002920257.1 | -
tartrate dehydrogenase | NAD+ + L-tartrate <-> H+ + NADH + Oxaloglycolate | cytoplasm | 1.1.1.93 | ((HMPREF1308_RS19860 or HMPREF1308_RS21050) and (HMPREF1308_RS19860 or HMPREF1308_RS21050)) or HMPREF1308_RS19860 or WP_004183616.1 or WP_002901724.1 or HMPREF1308_RS21050 | -
meso-Tartaric acid:NAD+ oxidoreductase | NAD+ + meso-Tartrate <-> H+ + NADH + Oxaloglycolate | cytoplasm | 1.1.1.93 | ((HMPREF1308_RS21050 or HMPREF1308_RS19860) and (HMPREF1308_RS21050 or HMPREF1308_RS19860)) or HMPREF1308_RS19860 or WP_004183616.1 or HMPREF1308_RS21050 or WP_002901724.1 | -

Genes: HMPREF1308_RS12810, WP_004184984.1, HMPREF1308_RS21365, HMPREF1308_RS17300, HMPREF1308_RS17290, HMPREF1308_RS17285, HMPREF1308_RS17295, HMPREF1308_RS17475, HMPREF1308_RS01060, HMPREF1308_RS01065, HMPREF1308_RS01075, HMPREF1308_RS01070, HMPREF1308_RS01055, HMPREF1308_RS19040, HMPREF1308_RS09665, WP_004185540.1, WP_004143067.1, HMPREF1308_RS18280, WP_002882947.1, HMPREF1308_RS18815, HMPREF1308_RS00665, HMPREF1308_RS23485, WP_004183653.1, WP_004185479.1, WP_002901243.1, WP_004178887.1, WP_004176383.1, WP_004152003.1, HMPREF1308_RS11220, WP_004151568.1, WP_004174747.1, HMPREF1308_RS04865, HMPREF1308_RS16745, HMPREF1308_RS12275, WP_002907739.1, WP_002901726.1, WP_004883509.1, HMPREF1308_RS01835, HMPREF1308_RS18545, WP_004149581.1, HMPREF1308_RS10405, WP_004187182.1, HMPREF1308_RS07435, WP_002920257.1, HMPREF1308_RS21050, HMPREF1308_RS19860, WP_004183616.1, WP_002901724.1, WP_002917952.1, HMPREF1308_RS08400